A KEGG organism pathway
Organism: Escherichia coli O17:K52:H18 UMN026 (ExPEC) (Prokaryotes > Bacteria > Enterobacteria > Escherichia)
Genes are placed on KEGG's reference pathway by orthology. The organism may not use every step.

## Reaction sequence 1
Step 1: Phosphatidate => CDP-diacylglycerol. CTP + Phosphatidate <=> Diphosphate + CDP-diacylglycerol (R01799, EC 2.7.7.41). Catalysed by phosphatidate cytidylyltransferase: cdsA (ECUMN_0172), ynbB (ECUMN_1655).
Step 2: CDP-diacylglycerol => Phosphatidylserine. CDP-diacylglycerol + L-Serine <=> CMP + Phosphatidylserine (R01800, EC 2.7.8.8). Catalysed by CDP-diacylglycerol---serine O-phosphatidyltransferase: pssA (ECUMN_2911).
Step 3: Phosphatidylserine => Phosphatidylethanolamine. Phosphatidylserine <=> Phosphatidylethanolamine + CO2 (R02055, EC 4.1.1.65). Catalysed by phosphatidylserine decarboxylase: psd (ECUMN_4694).

## Further reactions
- Choline phosphate => CDP-choline. CTP + Choline phosphate <=> Diphosphate + CDP-choline (R01890, EC 2.7.7.15). Catalysed by choline-phosphate cytidylyltransferase: ECUMN_0264.
- 1,2-Diacyl-sn-glycerol => Phosphatidate. ATP + 1,2-Diacyl-sn-glycerol <=> ADP + Phosphatidate (R02240, EC 2.7.1.107). Catalysed by diacylglycerol kinase (ATP): dgkA (ECUMN_4576).
- Phosphatidylcholine => 1-Acyl-sn-glycero-3-phosphocholine. Phosphatidylcholine + H2O <=> 1-Acyl-sn-glycero-3-phosphocholine + Fatty acid (R01315, EC 3.1.1.4). Catalysed by phospholipase A1/A2: pldA (ECUMN_4347).
- Phosphatidylcholine => 2-Acyl-sn-glycero-3-phosphocholine. Phosphatidylcholine + H2O <=> 2-Acyl-sn-glycero-3-phosphocholine + Fatty acid (R01316, EC 3.1.1.32). Catalysed by phospholipase A1/A2: pldA.
- sn-Glycero-3-phosphocholine => sn-Glycerol 3-phosphate + Choline. sn-Glycero-3-phosphocholine + H2O <=> Choline + sn-Glycerol 3-phosphate (R01030, EC 3.1.4.46). Catalysed by glycerophosphoryl diester phosphodiesterase: glpQ (ECUMN_2579), ugpQ (ECUMN_3911).
- sn-Glycerol 3-phosphate <=> Glycerone phosphate. sn-Glycerol 3-phosphate + NAD+ <=> Glycerone phosphate + NADH + H+ (R00842, EC 1.1.1.94). Catalysed by glycerol-3-phosphate dehydrogenase (NAD(P)+): gpsA (ECUMN_4125).
- 1-Acyl-sn-glycerol 3-phosphate => Phosphatidate. Phosphatidate + CoA <=> 1-Acyl-sn-glycerol 3-phosphate + Acyl-CoA (R02241, EC 2.3.1.51). Catalysed by 1-acyl-sn-glycerol-3-phosphate acyltransferase: plsC (ECUMN_3501).
- sn-Glycerol 3-phosphate <=> Glycerone phosphate. sn-Glycerol 3-phosphate + NADP+ <=> Glycerone phosphate + NADPH + H+ (R00844, EC 1.1.1.94). Catalysed by glycerol-3-phosphate dehydrogenase (NAD(P)+): gpsA.
- sn-Glycerol 3-phosphate <=> Glycerone phosphate. sn-Glycerol 3-phosphate + FAD <=> Glycerone phosphate + FADH2 (R00848, EC 1.1.5.3). Catalysed by glycerol-3-phosphate dehydrogenase: glpA (ECUMN_2581), glpD (ECUMN_3884); glycerol-3-phosphate dehydrogenase subunit B: glpB (ECUMN_2582); glycerol-3-phosphate dehydrogenase subunit C: glpC (ECUMN_2583).
- sn-Glycerol 3-phosphate => 1-Acyl-sn-glycerol 3-phosphate. sn-Glycerol 3-phosphate + Acyl-CoA <=> 1-Acyl-sn-glycerol 3-phosphate + CoA (R00851, EC 2.3.1.15). Catalysed by glycerol-3-phosphate O-acyltransferase: plsB (ECUMN_4575).
- sn-Glycerol 3-phosphate => 1-Acyl-sn-glycerol 3-phosphate. Acyl phosphate + sn-Glycerol 3-phosphate <=> 1-Acyl-sn-glycerol 3-phosphate + Orthophosphate (R12241, EC 2.3.1.275). Catalysed by acyl phosphate:glycerol-3-phosphate acyltransferase: plsY (ECUMN_3542).
- Phosphatidylserine => 2-Acyl-sn-glycero-3-phosphoserine. Phosphatidylserine + H2O <=> 2-Acyl-sn-glycero-3-phosphoserine + Fatty acid (R04034, EC 3.1.1.32). Catalysed by phospholipase A1/A2: pldA.
- Ethanolamine <=> Acetaldehyde. Ethanolamine <=> Acetaldehyde + Ammonia (R00749, EC 4.3.1.7). Catalysed by ethanolamine ammonia-lyase large subunit: eutB (ECUMN_2762); ethanolamine ammonia-lyase small subunit: eutC (ECUMN_2761); ethanolamine utilization protein EutA: eutA (ECUMN_2763).
- Phosphatidylethanolamine => 1-Acyl-sn-glycero-3-phosphoethanolamine. Phosphatidylethanolamine + H2O <=> 1-Acyl-sn-glycero-3-phosphoethanolamine + Fatty acid (R02053, EC 3.1.1.4). Catalysed by phospholipase A1/A2: pldA.
- sn-Glycero-3-phosphoethanolamine => Ethanolamine + sn-Glycerol 3-phosphate. sn-Glycero-3-phosphoethanolamine + H2O <=> Ethanolamine + sn-Glycerol 3-phosphate (R01470, EC 3.1.4.46). Catalysed by glycerophosphoryl diester phosphodiesterase: glpQ, ugpQ.
- Phosphatidylethanolamine => 2-Acyl-sn-glycero-3-phosphoethanolamine. Phosphatidylethanolamine + H2O <=> 2-Acyl-sn-glycero-3-phosphoethanolamine + Fatty acid (R02054, EC 3.1.1.32). Catalysed by phospholipase A1/A2: pldA.
- 2-Acyl-sn-glycero-3-phosphoethanolamine => Phosphatidylethanolamine. Acyl-[acyl-carrier protein] + 2-Acyl-sn-glycero-3-phosphoethanolamine <=> Acyl-carrier protein + Phosphatidylethanolamine (R04864, EC 2.3.1.40). Catalysed by acyl-[acyl-carrier-protein]-phospholipid O-acyltransferase / long-chain-fatty-acid--[acyl-carrier-protein] ligase: aas (ECUMN_3163).
- CDP-diacylglycerol => Phosphatidate. CDP-diacylglycerol + H2O <=> CMP + Phosphatidate (R01797, EC 3.6.1.26). Catalysed by CDP-diacylglycerol pyrophosphatase: cdh (ECUMN_4446).
- CDP-diacylglycerol => Phosphatidylglycerophosphate. CDP-diacylglycerol + sn-Glycerol 3-phosphate <=> CMP + Phosphatidylglycerophosphate (R01801, EC 2.7.8.5). Catalysed by CDP-diacylglycerol---glycerol-3-phosphate 3-phosphatidyltransferase: pgsA (ECUMN_2204).
- Phosphatidylglycerophosphate => Phosphatidylglycerol. Phosphatidylglycerophosphate + H2O <=> Phosphatidylglycerol + Orthophosphate (R02029, EC 3.1.3.27). Catalysed by phosphatidylglycerophosphatase A: pgpA (ECUMN_0456); phosphatidylglycerophosphatase B: pgpB (ECUMN_1580); phosphatidylglycerophosphatase C: yfhB (ECUMN_2880).
- Phosphatidylglycerol => Cardiolipin. 2 Phosphatidylglycerol <=> Cardiolipin + Glycerol (R07390, EC 2.7.8.-). Catalysed by cardiolipin synthase A/B: ybhO (ECUMN_0933), cls (ECUMN_1546).
- Phosphatidylglycerol => Cardiolipin. Phosphatidylglycerol + Phosphatidylethanolamine <=> Cardiolipin + Ethanolamine (R11062, EC 2.7.8.-). Catalysed by cardiolipin synthase C: ymdC (ECUMN_1220).

## Other genes on the map
- pldB (ECUMN_4351): lysophospholipase L(2) [K01048; EC 3.1.1.5]

## Compounds on the reference map, across all species
Acyl-CoA; L-Serine; Acetaldehyde; sn-Glycerol 3-phosphate; Glycerone phosphate; Choline; Phosphatidylcholine; Ethanolamine; CDP-diacylglycerol; CDP-choline; Phosphatidylglycerol; Ethanolamine phosphate; Phosphatidylethanolamine; Phosphatidate; CDP-glycerol; CDP-ethanolamine; Choline phosphate; sn-Glycerol 1-phosphate; 1,2-Diacyl-sn-glycerol; sn-Glycero-3-phosphocholine; 1-Acyl-sn-glycerol 3-phosphate; 1-Phosphatidyl-D-myo-inositol; N-Methylethanolamine phosphate; sn-Glycero-3-phosphoethanolamine; Phosphatidyl-N-methylethanolamine; Acetylcholine; Phosphatidylserine; Acylglycerone phosphate; 1-Acylglycerophosphoinositol; L-Serine-phosphoethanolamine; Phosphatidylglycerophosphate; 2-Acyl-sn-glycerol 3-phosphate; 1-Acyl-sn-glycero-3-phosphocholine; 2-Acyl-sn-glycero-3-phosphocholine; Phosphatidyl-N-dimethylethanolamine; 1-Acyl-sn-glycero-3-phosphoethanolamine; 3-(O-Geranylgeranyl)-sn-glycerol 1-phosphate; 2,3-Bis-(O-geranylgeranyl)-sn-glycerol 1-phosphate; 2-Acyl-sn-glycero-3-phosphoethanolamine; 2-Acyl-sn-glycero-3-phosphoserine; Aminoacyl-phosphatidylglycerol; Cardiolipin; Triethanolamine; Diethanolamine; Phosphodimethylethanolamine; CDP-2,3-bis-(O-geranylgeranyl)-sn-glycerol; 1-Acyl-sn-glycero-3-phosphoserine; 1-Acyl-sn-glycero-3-phosphoglycerol; Monolysocardiolipin; Diacylglycerylhomoserine; Diacylglyceryl-N,N,N-trimethylhomoserine; 2,3-Bis-(O-geranylgeranyl)-sn-glycero-1-phospho-L-serine; 2,3-Bis-(O-phytanyl)-sn-glycerol 1-phosphate; Heptaprenylglyceryl phosphate; Heptaprenylglycerol; Diacetylheptaprenylglycerol

The pathway described above: Glycerophospholipid metabolism - Escherichia coli O17:K52:H18 UMN026 (ExPEC)
KEGG pathway eum00564
Class: Metabolism > Lipid metabolism

## Modules complete in this genome
- Phosphatidylethanolamine (PE) biosynthesis, PA => PS => PE (M00093)

## Related pathways
- Glycolysis / Gluconeogenesis; Glycine, serine and threonine metabolism; Glycerolipid metabolism; Inositol phosphate metabolism; Ether lipid metabolism; Pyruvate metabolism
